Organism: Mycoplasma hyopneumoniae 7448
Category: Metabolite Pathway / Metabolic
Propagated by homology from SMP0653502

Summary:
The metabolism of 1-Acyl-sn-glycero-3-phosphoethanolamine compounds represents a tightly coordinated sequence of biosynthetic and degradative processes that connect lipid metabolism with central carbon pathways such as glycolysis. The pathway typically begins with the formation of glycerol 3-phosphate, generated through the NADPH-dependent reduction of dihydroxyacetone phosphate (DHAP) by glycerol-3-phosphate dehydrogenase, linking the lipid pathway to glycolytic intermediates. This glycerol 3-phosphate then serves as a foundational scaffold for phospholipid biosynthesis. In the first acylation step, glycerol-3-phosphate acyltransferase transfers an acyl group from a corresponding acyl-CoA (such as lauroyl-, myristoyl-, or palmitoyl-CoA) to the sn-1 position, producing a lysophosphatidic acid (LysoPA) species. A second acyl chain, typically unsaturated, is added at the sn-2 position by 1-acylglycerol-3-phosphate O-acyltransferase, forming a fully acylated phosphatidic acid (PA). This PA is then activated by CDP-diglyceride synthetase using cytidine triphosphate (CTP) to yield CDP-diacylglycerol (CDP-DG), a key intermediate in the biosynthesis of phospholipids. Through the action of phosphatidylserine synthase, L-serine is incorporated to form phosphatidylserine (PS), which is subsequently decarboxylated by phosphatidylserine decarboxylase to produce phosphatidylethanolamine (PE). This PE can then undergo N-acylation of its ethanolamine headgroup, catalyzed by phospholipase A1, which transfers an additional acyl group (often saturated) from an acyl-CoA to form 1-Acyl-sn-glycero-3-phosphoethanolamine (N-acyl-PE). At this point, the N-acyl-PE molecule may function as a membrane-associated signaling or structural lipid. However, it can also be routed back into central metabolism. Glycerophosphoryl diester phosphodiesterase hydrolyzes the compound to yield 1-acyl-sn-glycerol 3-phosphate, ethanolamine, and a proton. The liberated ethanolamine is further catabolized by ethanolamine ammonia-lyase, which converts it into acetaldehyde and ammonia. Acetaldehyde is then oxidized by acetaldehyde dehydrogenase in the presence of NAD⁺ and Coenzyme A to form acetyl-CoA, a core metabolic intermediate that feeds directly into the TCA cycle or glycolysis via the acetyl-CoA.

Pathway: 1-Acyl-sn-glycero-3-phosphoglycerol (N-C16:0) metabolism (SMP0712183)